Lactobacillus crispatus strain C25 (Tjmoutinho/Lactobacillus): Galactose metabolism
Organism: Lactobacillus crispatus
13 reactions and 12 genes.
The model file names no subsystems; reactions are grouped by the subsystem or pathway that their identifiers have in BiGG, VMH, KEGG or MetaCyc, so a group may be only a fragment of its pathway.

1. UTP:D-Tagatose 6-phosphate 1-phosphotransferase (rxn02316_c), EC 2.7.1.11
   UTP + D-Tagatose 6-phosphate ⇌ UDP + H+ + D-Tagatose 1,6-biphosphate  (cytosol)
   Genes: 47770__SBML_DOT,SBML_DOT__peg_._1138 or 47770__SBML_DOT,SBML_DOT__peg_._1139

2. CTP:D-Tagatose 6-phosphate 1-phosphotransferase (rxn02315_c), EC 2.7.1.11
   CTP + D-Tagatose 6-phosphate ⇌ H+ + CDP + D-Tagatose 1,6-biphosphate  (cytosol)
   Genes: 47770__SBML_DOT,SBML_DOT__peg_._1138 or 47770__SBML_DOT,SBML_DOT__peg_._1139

3. ATP:D-tagatose-6-phosphate 1-phosphotransferase (rxn02314_c), EC 2.7.1.11, 2.7.1.144, 2.7.1.56
   ATP + D-Tagatose 6-phosphate ⇌ ADP + H+ + D-Tagatose 1,6-biphosphate  (cytosol)
   Genes: 47770__SBML_DOT,SBML_DOT__peg_._1830 or 47770__SBML_DOT,SBML_DOT__peg_._2075 or (47770__SBML_DOT,SBML_DOT__peg_._1138 or 47770__SBML_DOT,SBML_DOT__peg_._1139) or 47770__SBML_DOT,SBML_DOT__peg_._438

4. ITP:D-Tagatose 6-phosphate 1-phosphotransferase (rxn02317_c), EC 2.7.1.11
   ITP + D-Tagatose 6-phosphate ⇌ H+ + IDP + D-Tagatose 1,6-biphosphate  (cytosol)
   Genes: 47770__SBML_DOT,SBML_DOT__peg_._1138 or 47770__SBML_DOT,SBML_DOT__peg_._1139

5. D-Galactonate hydro-lyase (rxn02173_c), EC 4.2.1.6
   D-Galactonate → H2O + 2-Dehydro-3-deoxy-D-galactonate  (cytosol)
   Genes: 47770__SBML_DOT,SBML_DOT__peg_._1109 or 47770__SBML_DOT,SBML_DOT__peg_._1109

6. UDPglucose 4-epimerase (rxn00214_c), EC 5.1.3.2
   UDP-glucose ⇌ UDP-galactose  (cytosol)
   Genes: 47770__SBML_DOT,SBML_DOT__peg_._444

7. UTP:alpha-D-galactose-1-phosphate uridylyltransferase (rxn00355_c), EC 2.7.7.10
   UTP + D-Galactose 1-phosphate ⇌ PPi + UDP-galactose  (cytosol)
   Genes: 47770__SBML_DOT,SBML_DOT__peg_._1904 or 47770__SBML_DOT,SBML_DOT__peg_._437

8. a-galactosidase (stachyose) (rxn02596_c), EC 3.2.1.22
   H2O + Stachyose → Galactose + Melitose  (cytosol)
   Genes: 47770__SBML_DOT,SBML_DOT__peg_._429 or 47770__SBML_DOT,SBML_DOT__peg_._468

9. melibiose galactohydrolase (rxn00817_c), EC 3.2.1.22
   H2O + Melibiose ⇌ D-Glucose + Galactose  (cytosol)
   Genes: 47770__SBML_DOT,SBML_DOT__peg_._429 or 47770__SBML_DOT,SBML_DOT__peg_._468

10. ATP:D-galactose 1-phosphotransferase (rxn00808_c), EC 2.7.1.6
   ATP + Galactose ⇌ ADP + H+ + D-Galactose 1-phosphate  (cytosol)
   Genes: 47770__SBML_DOT,SBML_DOT__peg_._438

11. Raffinose galactohydrolase (rxn00818_c), EC 3.2.1.22
   H2O + Melitose → Sucrose + Galactose  (cytosol)
   Genes: 47770__SBML_DOT,SBML_DOT__peg_._429 or 47770__SBML_DOT,SBML_DOT__peg_._468

12. sucrose glucohydrolase (rxn00575_c), EC 3.2.1.10, 3.2.1.20, 3.2.1.48
   H2O + Sucrose → D-Glucose + D-Fructose  (cytosol)
   Genes: 47770__SBML_DOT,SBML_DOT__peg_._2320

13. rxn03838 (rxn03838_c), EC 3.2.1.22
   H2O + Manninotriose → Galactose + Melibiose  (cytosol)
   Genes: 47770__SBML_DOT,SBML_DOT__peg_._429 or 47770__SBML_DOT,SBML_DOT__peg_._468

Genes: 47770__SBML_DOT,SBML_DOT__peg_._1138, 47770__SBML_DOT,SBML_DOT__peg_._1139, 47770__SBML_DOT,SBML_DOT__peg_._1830, 47770__SBML_DOT,SBML_DOT__peg_._2075, 47770__SBML_DOT,SBML_DOT__peg_._438, 47770__SBML_DOT,SBML_DOT__peg_._1109, 47770__SBML_DOT,SBML_DOT__peg_._444, 47770__SBML_DOT,SBML_DOT__peg_._2320, 47770__SBML_DOT,SBML_DOT__peg_._429, 47770__SBML_DOT,SBML_DOT__peg_._468, 47770__SBML_DOT,SBML_DOT__peg_._1904, 47770__SBML_DOT,SBML_DOT__peg_._437